SRR9220722.asm1 (Gibbons-Lab/2021_microbiome_course_data): Transport, solvent extrusion
Organism: an organism or community that the file does not name
19 reactions and 11 genes.
The model file names no subsystems; reactions are grouped by the subsystem or pathway that their identifiers have in BiGG, VMH, KEGG or MetaCyc, so a group may be only a fragment of its pathway.

reaction | equation | compartment | EC | gene rule | PMID
Ampicilin  transport out via proton antiport TtgABC system  cytoplasmexternal | Ampicillin [cytosol] + H+ [periplasm] => Ampicillin [extracellular space] + H+ [cytosol] | several | - | (k141_105_31 and k141_105_32 and k141_109_10) or (k141_128_176 and k141_128_177 and k141_128_178) | -
Ampicilin  transport out via proton antiport TtgABC system  periplasmexternal | Ampicillin [periplasm] + H+ [periplasm] => Ampicillin [extracellular space] + H+ [cytosol] | several | - | (k141_105_31 and k141_105_32 and k141_109_10) or (k141_128_176 and k141_128_177 and k141_128_178) | -
Chloramphenicol extrusion | Chloramphenicol [cytosol] + H+ [periplasm] => Chloramphenicol [extracellular space] + H+ [cytosol] | several | - | (k141_105_31 and k141_105_32 and k141_109_10) or (k141_128_176 and k141_128_177 and k141_128_178) | -
Chloramphenicol extrusion via ABC system | ATP [cytosol] + Chloramphenicol [cytosol] + H2O [cytosol] => ADP [cytosol] + Chloramphenicol [extracellular space] + H+ [cytosol] + Phosphate [cytosol] | several | - | k141_169_290 | -
Formaldehyde extrusion pump | Formaldehyde [cytosol] + H+ [periplasm] => Formaldehyde [extracellular space] + H+ [cytosol] | several | - | k141_128_242 and k141_59_6 | -
Formaldehyde extrusion  pp | Formaldehyde [cytosol] + H+ [periplasm] => Formaldehyde [periplasm] + H+ [cytosol] | several | - | k141_234_120 | -
Indole 3 acetic acid export  periplasm | H+ [periplasm] + Indole 3 acetate [cytosol] => H+ [cytosol] + Indole 3 acetate [periplasm] | several | - | - | -
Indole transport out via proton antiport  cytosolexternal | H+ [periplasm] + Indole [cytosol] => H+ [cytosol] + Indole [extracellular space] | several | - | (k141_105_31 and k141_105_32 and k141_109_10) or (k141_128_176 and k141_128_177 and k141_128_178) | -
Indole transport out via proton antiport  periplasmexternal | H+ [periplasm] + Indole [periplasm] => H+ [cytosol] + Indole [extracellular space] | several | - | (k141_105_31 and k141_105_32 and k141_109_10) or (k141_128_176 and k141_128_177 and k141_128_178) | -
M xylene  transport out via proton antiport  cytosolexternal | H+ [periplasm] + M-Xylene [cytosol] => H+ [cytosol] + M-Xylene [extracellular space] | several | - | (k141_105_31 and k141_105_32 and k141_109_10) or (k141_128_176 and k141_128_177 and k141_128_178) | -
M xylene transport out via proton antiport  periplasmexternal | H+ [periplasm] + M-Xylene [periplasm] => H+ [cytosol] + M-Xylene [extracellular space] | several | - | (k141_105_31 and k141_105_32 and k141_109_10) or (k141_128_176 and k141_128_177 and k141_128_178) | -
Phenylethanol extrusiont via ABC system | ATP [cytosol] + H2O [cytosol] + Phenylethyl alcohol [cytosol] => ADP [cytosol] + H+ [cytosol] + Phenylethyl alcohol [extracellular space] + Phosphate [cytosol] | several | - | k141_169_290 | -
P xylene  transport out via proton antiport  cytosolexternal | H+ [periplasm] + P-methyltoluene [cytosol] => H+ [cytosol] + P-methyltoluene [extracellular space] | several | - | (k141_105_31 and k141_105_32 and k141_109_10) or (k141_128_176 and k141_128_177 and k141_128_178) | -
P xylene transport out via proton antiport  periplasmexternal | H+ [periplasm] + P-methyltoluene [periplasm] => H+ [cytosol] + P-methyltoluene [extracellular space] | several | - | (k141_105_31 and k141_105_32 and k141_109_10) or (k141_128_176 and k141_128_177 and k141_128_178) | -
Toluene  transport out via proton antiport  cytosolexternal | H+ [periplasm] + Toluene [cytosol] => H+ [cytosol] + Toluene [extracellular space] | several | - | (k141_105_31 and k141_105_32 and k141_109_10) or (k141_128_176 and k141_128_177 and k141_128_178) | -
Toluene  transport out via proton antiport  cytosolperiplasm | H+ [periplasm] + Toluene [cytosol] => H+ [cytosol] + Toluene [periplasm] | several | - | k141_122_10 | -
Toluene transport out via proton antiport  periplasmexternal | H+ [periplasm] + Toluene [periplasm] => H+ [cytosol] + Toluene [extracellular space] | several | - | (k141_105_31 and k141_105_32 and k141_109_10) or (k141_128_176 and k141_128_177 and k141_128_178) | -
Tetracycline transport via TtgABC  system | H+ [periplasm] + Tetracycline [cytosol] => H+ [cytosol] + Tetracycline [extracellular space] | several | - | (k141_105_31 and k141_105_32 and k141_109_10) or (k141_128_176 and k141_128_177 and k141_128_178) | -
Tetracycline Efflux  MSF | H+ [periplasm] + Tetracycline [cytosol] => H+ [cytosol] + Tetracycline [periplasm] | several | - | k141_122_10 | -

Genes: k141_105_31, k141_105_32, k141_109_10, k141_128_176, k141_128_177, k141_128_178, k141_169_290, k141_128_242, k141_59_6, k141_234_120, k141_122_10